One subsystem of SGB_010 (petemeng/metagenomics-best-practices), a genome-scale metabolic model of an organism or community that the file does not name: 8 reactions and 8 genes.

- H2O + 2 ATP + L-Glutamine + H2CO3 → Phosphate + 2 H+ + 2 ADP + L-Glutamate + Carbamoylphosphate in the cytosol. hydrogen-carbonate:L-glutamine amido-ligase (ADP-forming, carbamate-phosphorylating) (EC 6.3.5.5), encoded by SGB_010__k141_30050_93 and (SGB_010__k141_52250_14 or SGB_010__k141_52250_19).
- L-Aspartate + Carbamoylphosphate ⇌ Phosphate + H+ + N-Carbamoyl-L-aspartate in the cytosol. Carbamoyl-phosphate:L-aspartate carbamoyltransferase (EC 2.1.3.2), encoded by SGB_010__k141_19177_135.
- H2O + S-Dihydroorotate ⇌ H+ + N-Carbamoyl-L-aspartate in the cytosol. (S)-Dihydroorotate amidohydrolase (EC 3.5.2.3), encoded by SGB_010__k141_55803_29.
- NAD + S-Dihydroorotate → H+ + NADH + Orotate in the cytosol. (S)-dihydroorotate:NAD+ oxidoreductase (EC 1.3.1.14), encoded by SGB_010__k141_4887_62.
- PRPP + Orotate → PPi + H+ + Orotidylic acid in the cytosol. Orotidine-5'-phosphate:diphosphate phospho-alpha-D-ribosyl-transferase (EC 2.4.2.10), encoded by SGB_010__k141_19177_118.
- H+ + Orotidylic acid → CO2 + UMP in the cytosol. orotidine-5'-phosphate carboxy-lyase (UMP-forming) (EC 4.1.1.23), encoded by SGB_010__k141_34457_38.
- NH3 + 2 ATP + H2CO3 → Phosphate + 2 H+ + 2 ADP + Carbamoylphosphate in the cytosol. rxn07456 (EC 6.3.5.5), encoded by SGB_010__k141_30050_93 and (SGB_010__k141_52250_14 or SGB_010__k141_52250_19).
- PRPP + 5-FU → PPi + 5-Fluorouridine monophosphate in the cytosol. 5-fluorouridine monophosphate:diphosphate phospho-alpha-D-ribosyl-transferase (EC 2.4.2.10), encoded by SGB_010__k141_19177_118.

Genes: SGB_010__k141_30050_93, SGB_010__k141_52250_14, SGB_010__k141_52250_19, SGB_010__k141_34457_38, SGB_010__k141_19177_135, SGB_010__k141_4887_62, SGB_010__k141_19177_118, SGB_010__k141_55803_29

Subsystem: UMP biosynthesis III